pentose phosphate pathway (non-oxidative branch) in Akkermansia muciniphila
Subsystem of YL44 (AGStecher/OMM12-Resource), a genome-scale metabolic model of Akkermansia muciniphila. It holds 13 reactions and 1 gene.

1. Ribulose Phosphate 3 Epimerase (rxn33862_c0), EC 5.1.3.1
   L-ribulose-5-phosphate <=> L-Xylulose 5-phosphate  (cytosol)

2. D-ribose-5-phosphate aldose-ketose-isomerase (rxn00777_c0), EC 5.3.1.6
   ribose-5-phosphate <=> D-Ribulose5-phosphate  (cytosol)

3. D-Ribulose-5-phosphate 3-epimerase (rxn01116_c0), EC 5.1.3.1
   D-Ribulose5-phosphate <=> D-Xylulose5-phosphate  (cytosol)

4. D-Fructose 6-phosphate:D-glyceraldehyde-3-phosphate glycolaldehyde transferase (rxn00785_c0), EC 2.2.1.1
   D-fructose-6-phosphate + Glyceraldehyde3-phosphate <=> D-Xylulose5-phosphate + D-Erythrose4-phosphate  (cytosol)
   Genes: QQR32661_1

5. Sedoheptulose-7-phosphate:D-glyceraldehyde-3-phosphate glycolaldehyde transferase (rxn01200_c0), EC 2.2.1.1
   Glyceraldehyde3-phosphate + Sedoheptulose7-phosphate <=> ribose-5-phosphate + D-Xylulose5-phosphate  (cytosol)
   Genes: QQR32661_1

6. sedoheptulose-7-phosphate:D-glyceraldehyde-3-phosphate glycolaldehydetransferase (rxn04443_c0), EC 2.2.1.1
   ribose-5-phosphate + Aminofructose 6-phosphate <=> Sedoheptulose7-phosphate + Iminoerythrose 4-phosphate  (cytosol)
   Genes: QQR32661_1

7. D-Sedoheptulose-7-phosphate:thiamin diphosphate glycolaldehydetransferase (rxn04678_c0), EC 2.2.1.1
   TPP + Sedoheptulose7-phosphate <=> ribose-5-phosphate + 2-(1,2-Dihydroxyethyl)-TPP  (cytosol)
   Genes: QQR32661_1

8. D-xylulose-5-phosphate:thiamin diphosphate glycolaldehydetransferase (rxn04676_c0), EC 2.2.1.1
   TPP + D-Xylulose5-phosphate <=> Glyceraldehyde3-phosphate + 2-(1,2-Dihydroxyethyl)-TPP  (cytosol)
   Genes: QQR32661_1

9. Sedoheptulose-7-phosphate:D-glyceraldehyde-3-phosphate glycolaldehyde transferase (rxn15228_c0), EC 2.2.1.1
   Glyceraldehyde3-phosphate + Sedoheptulose7-phosphate <=> D-Xylulose5-phosphate + alpha-D-Ribose 5-phosphate  (cytosol)
   Genes: QQR32661_1

10. beta-D-Fructose 6-phosphate:D-glyceraldehyde-3-phosphate glycolaldehyde transferase (rxn15271_c0), EC 2.2.1.1
   Glyceraldehyde3-phosphate + 6-O-phosphonato-beta-D-fructofuranose <=> D-Xylulose5-phosphate + D-Erythrose4-phosphate  (cytosol)
   Genes: QQR32661_1

11. D-ribose-5-phosphate aldose-ketose-isomerase (rxn15114_c0), EC 5.3.1.6
   alpha-D-Ribose 5-phosphate <=> D-Ribulose5-phosphate  (cytosol)

12. sedoheptulose-7-phosphate:D-glyceraldehyde-3-phosphate glycolaldehydetransferase (rxn15630_c0), EC 2.2.1.1
   Aminofructose 6-phosphate + alpha-D-Ribose 5-phosphate <=> Sedoheptulose7-phosphate + Iminoerythrose 4-phosphate  (cytosol)
   Genes: QQR32661_1

13. D-Sedoheptulose-7-phosphate:thiamin diphosphate glycolaldehydetransferase (rxn15640_c0), EC 2.2.1.1
   TPP + Sedoheptulose7-phosphate <=> 2-(1,2-Dihydroxyethyl)-TPP + alpha-D-Ribose 5-phosphate  (cytosol)
   Genes: QQR32661_1